Pathway: Toluene degradation - Salmonella enterica subsp. enterica serovar Typhimurium SL1344
KEGG pathway sey00623
Organism: Salmonella enterica subsp. enterica serovar Typhimurium SL1344 (Prokaryotes > Bacteria > Enterobacteria > Salmonella)
Projected from a reference pathway through KEGG orthologs, so not all of it need apply to this organism.
Class: Metabolism > Xenobiotics biodegradation and metabolism

[Reactions]
3-Chloro-2-methyldienelactone => 3-Chloro-2-methylmaleylacetate. 3-Chloro-2-methyldienelactone + H2O <=> 3-Chloro-2-methylmaleylacetate (R09220, EC 3.1.1.45). Catalysed by carboxymethylenebutenolidase: dlhH (SL1344_3921).
2-Chloro-5-methyl-cis-dienelactone => 2-Chloro-5-methylmaleylacetate. 2-Chloro-5-methyl-cis-dienelactone + H2O <=> 2-Chloro-5-methylmaleylacetate (R09222, EC 3.1.1.45). Catalysed by carboxymethylenebutenolidase: dlhH.
